Metabolite Repair in Escherichia coli (genome 562.33717)
Subsystem of BiGGr 562_33717, a genome-scale metabolic model of Escherichia coli (genome 562.33717). It holds 8 reactions and 2 genes.
The model file names no subsystems; reactions are grouped by the subsystem or pathway that their identifiers have in BiGG, VMH, KEGG or MetaCyc, so a group may be only a fragment of its pathway.

1. NADPHX dehydratase
   ADP(3-) + (S)-NADPHX(4-) → adenosine 5'-monophosphate(2-) + hydron + NADPH(4-) + hydrogenphosphate  (cytosol)
   Genes: GPCPAJDF_03955

2. NADPH hydratase
   water + NADPH(4-) → (R)-NADPHX(4-)  (cytosol)
   Genes: GPCPAJDF_01962

3. NADPHX epimerase
   (R)-NADPHX(4-) ⇌ (S)-NADPHX(4-)  (cytosol)
   Genes: GPCPAJDF_03955

4. NADPH hydratase
   water + NADPH(4-) → (S)-NADPHX(4-)  (cytosol)
   Genes: GPCPAJDF_01962

5. NADH hydratase
   water + NADH(2-) → (R)-NADHX(2-)  (cytosol)
   Genes: GPCPAJDF_01962

6. NADHX epimerase
   (S)-NADHX(2-) ⇌ (R)-NADHX(2-)  (cytosol)
   Genes: GPCPAJDF_03955

7. NADHX dehydratase
   ADP(3-) + (S)-NADHX(2-) → adenosine 5'-monophosphate(2-) + hydron + NADH(2-) + hydrogenphosphate  (cytosol)
   Genes: GPCPAJDF_03955

8. NADH hydratase
   water + NADH(2-) → (S)-NADHX(2-)  (cytosol)
   Genes: GPCPAJDF_01962